One subsystem of AGORA2 Haemophilus influenzae R2866, a genome-scale metabolic model of Haemophilus influenzae R2866, version 2.01: 11 reactions and 9 genes.
Reactions are grouped by the subsystem they have in other AGORA2 strains.

1. ATP phosphoribosyltransferase, EC 2.4.2.17
   ATP + 5-Phospho-alpha-D-ribose 1-diphosphate => Diphosphate + 1-(5-Phosphoribosyl)-ATP  (cytoplasm)
   Genes: 262728.5.1748_1.peg

2. phosphoribosyl-ATP pyrophosphatase, EC 3.6.1.31
   H2O + 1-(5-Phosphoribosyl)-ATP => H+ + Diphosphate + 1-(5-Phosphoribosyl)-AMP  (cytoplasm)
   Genes: 262728.5.1755_5_4.peg

3. phosphoribosyl-AMP cyclohydrolase, EC 3.5.4.19
   H2O + 1-(5-Phosphoribosyl)-AMP => 1-(5-Phosphoribosyl)-5-[(5-phosphoribosylamino)methylideneamino]imidazole-4-carboxamide  (cytoplasm)
   Genes: 262728.5.1755_5_4.peg

4. 1-(5-phosphoribosyl)-5-[(5-phosphoribosylamino)methylideneamino)imidazole-4-carboxamide isomerase, EC 5.3.1.16
   1-(5-Phosphoribosyl)-5-[(5-phosphoribosylamino)methylideneamino]imidazole-4-carboxamide <=> 5-[(5-phospho-1-deoxyribulos-1-ylamino)methylideneamino]-1-(5-phosphoribosyl)imidazole-4-carboxamide  (cytoplasm)
   Genes: 262728.5.1753_6.peg

5. Imidazole-glycerol-3-phosphate synthase, EC 2.4.2.-
   L-glutamine + 5-[(5-phospho-1-deoxyribulos-1-ylamino)methylideneamino]-1-(5-phosphoribosyl)imidazole-4-carboxamide => 5-Amino-1-(5-Phospho-D-ribosyl)imidazole-4-carboxamide + D-erythro-1-(Imidazol-4-yl)glycerol 3-phosphate + L-glutamate + H+  (cytoplasm)
   Genes: 262728.5.1752_7.peg

6. imidazoleglycerol-phosphate dehydratase, EC 4.2.1.19
   D-erythro-1-(Imidazol-4-yl)glycerol 3-phosphate => H2O + 3-(Imidazol-4-yl)-2-oxopropyl phosphate  (cytoplasm)
   Genes: 262728.5.1751_11_8.peg

7. Histidinol-phosphate aminotransferase (EC 2.6.1.9)
   2-Oxoglutarate + L-Histidinol phosphate <=> L-glutamate + 3-(Imidazol-4-yl)-2-oxopropyl phosphate  (cytoplasm)
   Genes: 262728.5.1750_9.peg or 262728.5.640_9.peg

8. histidinol-phosphatase, EC 3.1.3.15
   H2O + L-Histidinol phosphate => L-Histidinol + phosphate  (cytoplasm)
   Genes: 262728.5.1751_11_8.peg

9. histidinol dehydrogenase, EC 1.1.1.23
   H2O + L-Histidinol + 2 NAD+ => 3 H+ + L-histidine + 2 NADH  (cytoplasm)
   Genes: 262728.5.1749_15.peg

10. L-histidinol:NAD+ oxidoreductase
   L-Histidinol + NAD+ <=> H+ + L-Histidinal + NADH  (cytoplasm)
   Genes: R2866_RS00525

11. L-histidinal:NAD+ oxidoreductase
   H2O + L-Histidinal + NAD+ => 2 H+ + L-histidine + NADH  (cytoplasm)
   Genes: R2866_RS00525

Genes: 262728.5.1748_1.peg, 262728.5.1749_15.peg, R2866_RS00525, 262728.5.1751_11_8.peg, 262728.5.1750_9.peg, 262728.5.640_9.peg, 262728.5.1752_7.peg, 262728.5.1755_5_4.peg, 262728.5.1753_6.peg

Subsystem: Histidine metabolism